SRR9205757.asm1 (Gibbons-Lab/2021_microbiome_course_data): Iron uptake and metabolism
Organism: an organism or community that the file does not name
8 reactions and 3 genes.
The model file names no subsystems; reactions are grouped by the subsystem or pathway that their identifiers have in BiGG, VMH, KEGG or MetaCyc, so a group may be only a fragment of its pathway.

1. Carboxymycobactin secretion  to periplasm
   Carboxymycobactin T (R=8 carbon, final carbon is carboxyl group) [cytosol] + H+ [periplasm] -> Carboxymycobactin T (R=8 carbon, final carbon is carboxyl group) [periplasm] + H+ [cytosol]

2. Carboxymycobactin secretion  to extracellular
   Carboxymycobactin T (R=8 carbon, final carbon is carboxyl group) [periplasm] + H+ [periplasm] -> Carboxymycobactin T (R=8 carbon, final carbon is carboxyl group) [extracellular space] + H+ [cytosol]

3. Iron transport from ferric dicitrate via ABC system  periplasm
   ATP [cytosol] + Fe(III)dicitrate [periplasm] + H2O [cytosol] -> ADP [cytosol] + Fe(III)dicitrate [cytosol] + H+ [cytosol] + Phosphate [cytosol]
   Genes: k141_322_14 and k141_71_59

4. Ferric dicitrate chelation
   2 Citrate + Iron (Fe3+) <-> Fe(III)dicitrate  (cytosol)
   Genes: none (spontaneous)

5. Ferrypioverdine  Pputida specific  Ton dependent transport
   Ferrypyoverdine P putida KT2440 specific [extracellular space] + H+ [periplasm] -> Ferrypyoverdine P putida KT2440 specific [periplasm] + H+ [cytosol]

6. Ferrypyoverdine  dissociation reduction  Pputida specific
   2 Ferrypyoverdine P putida KT2440 specific + Reduced pyrroloquinoline-quinone <-> 2 Fe2+ + 2 H+ + Pyrroloquinoline-quinone + 2 Pyoverdine P putida specific  (periplasm)

7. Pyoverdine export system
   ATP [cytosol] + H2O [cytosol] + Pyoverdine P putida specific [periplasm] -> ADP [cytosol] + H+ [cytosol] + Phosphate [cytosol] + Pyoverdine P putida specific [extracellular space]
   Genes: k141_344_341

8. Ferripyoverdine complex formation  P putida KT2440 specific
   Iron (Fe3+) + Pyoverdine P putida specific <-> Ferrypyoverdine P putida KT2440 specific  (extracellular space)
   Genes: none (spontaneous)